One subsystem of AGORA2 Escherichia coli DEC10E, a genome-scale metabolic model of Escherichia coli DEC10E, version 2.01: 5 reactions and 6 genes.

1. GTP:alpha-D-glucose-1-phosphate guanylyltransferase
   D-Glucose 1-phosphate + GTP + proton => GDP-glucose + Diphosphate  (cytosol)
   Genes: BE83_RS18295 or WP_000011590.1

2. ADP:glucose-1-phosphate adenylyltransferase
   ADP + D-Glucose 1-phosphate + proton <=> ADP alpha-D-glucoside(2-) + hydrogenphosphate  (cytosol)
   Genes: WP_001090359.1

3. Glucose-1-Phosphate Thymidylyltransferase, EC 2.7.7.24
   dTTP + D-Glucose 1-phosphate + proton => dTDP-glucose(2-) + Diphosphate  (cytosol)
   Genes: BE83_RS21500

4. DTDPglucose 4, 6-Dehydratase, EC 4.2.1.46
   dTDP-glucose(2-) => dTDP-4-dehydro-6-deoxy-alpha-D-glucose(2-) + Water  (cytosol)

5. ATP:D-ribose-5-phosphate 1-phosphotransferase
   ATP + alpha-D-Ribose 5-phosphate <=> ADP + proton + D-Ribose 1,5-bisphosphate  (cytosol)
   Genes: WP_000068079.1 or BE83_RS16890

Subsystem: Nucleotide sugar metabolism